One subsystem of AGORA2 Campylobacter jejuni subsp jejuni LMG 9081, a genome-scale metabolic model of Campylobacter jejuni subsp jejuni LMG 9081, version 2.01: 9 reactions and 12 genes.

1. Carbamoyl-Phosphate Synthase (Glutamine-Hydrolysing), EC 6.3.5.5
   2 ATP + L-glutamine + H2O + Bicarbonate → 2 ADP + Carbamoyl phosphate + L-glutamate + 2 H+ + phosphate  (cytosol)
   Genes: 889248.3.578_1.peg or 889248.3.763_4.peg
   Rhea 18636; KEGG R00575; MetaNetX MNXR96485

2. aspartate carbamoyltransferase, EC 2.1.3.2
   L-aspartate + Carbamoyl phosphate → N-Carbamoyl-L-aspartate + H+ + phosphate  (cytosol)
   Genes: 889248.3.949_5.peg
   Rhea 20016; KEGG R01397; MetaNetX MNXR96080

3. Dihydroorotase, EC 3.5.2.3
   (S)-dihydroorotate + H2O ⇌ N-Carbamoyl-L-aspartate + H+  (cytosol)
   Genes: 889248.3.1308_6.peg
   Rhea 24299; KEGG R01993; MetaNetX MNXR97428

4. CTP Synthase (Glutamine), EC 6.3.4.2
   ATP + L-glutamine + H2O + UTP → ADP + CTP + L-glutamate + 2 H+ + phosphate  (cytosol)
   Genes: 889248.3.645_19.peg
   Rhea 26429; KEGG R00573; MetaNetX MNXR96945

5. dihydoorotic acid dehydrogenase (quinone8), EC 1.3.5.2
   (S)-dihydroorotate + Ubiquinone-8 → Orotate + Ubiquinol-8  (cytosol)
   Genes: 889248.3.927_7.peg
   MetaNetX MNXR68704

6. Orotidine-5-phosphate pyrophosphate phosphoribosyltransferase, EC 2.4.2.10
   Orotate + 5-Phospho-alpha-D-ribose 1-diphosphate → Orotidine 5-phosphate + Diphosphate  (cytosol)
   Genes: 889248.3.132_13.peg
   MetaNetX MNXR69599

7. Orotidine-5-Phosphate Decarboxylase, EC 4.1.1.23
   H+ + Orotidine 5-phosphate → CO2 + UMP  (cytosol)
   Genes: 889248.3.728_14.peg
   Rhea 11599; KEGG R00965; MetaNetX MNXR102190

8. dihydroorotic acid (menaquinone-8), EC 1.3.5.2
   (S)-dihydroorotate + Menaquinone 8 → Menaquinol 8 + Orotate  (cytosol)
   Genes: 889248.3.927_7.peg
   MetaNetX MNXR26702

9. yUMP synthetase, EC 4.2.1.70
   alpha-D-Ribose 5-phosphate + uracil ⇌ H2O + Pseudouridine 5-phosphate  (cytosol)
   Genes: (CJE139_RS03205 and CJE139_RS03455) or unknown genes and WP_002853086.1 and unknown genes and CJE139_RS06355)
   MetaNetX MNXR70083

Genes: 889248.3.949_5.peg, 889248.3.578_1.peg, 889248.3.763_4.peg, 889248.3.645_19.peg, 889248.3.927_7.peg, 889248.3.1308_6.peg, 889248.3.728_14.peg, 889248.3.132_13.peg, CJE139_RS03205, CJE139_RS03455, WP_002853086.1, CJE139_RS06355

Subsystem: Pyrimidine synthesis